One subsystem of Achromobacter xylosoxidans G1414 (cristalzucsd/Achromobacter_xylosoxidans), a genome-scale metabolic model of Achromobacter xylosoxidans: 190 reactions and 161 genes.
The model file names no subsystems; reactions are grouped by the subsystem or pathway that their identifiers have in BiGG, VMH, KEGG or MetaCyc, so a group may be only a fragment of its pathway.

reaction | equation | compartment | EC | gene rule | PMID
3,4-Dihydroxy-2-butanone-4-phosphate synthase | D-Ribulose 5-phosphate -> H+ + 3,4-dihydroxy-2-butanone 4-phosphate + Formate | cytoplasm | 4.1.99.12 | fig|222.442.peg.3663 or fig|222.442.peg.4612 | -
Riboflavin synthase | 4-(1-D-Ribitylamino)-5-aminouracil + 3,4-dihydroxy-2-butanone 4-phosphate -> 6,7-Dimethyl-8-(1-D-ribityl)lumazine + Phosphate + 2 H2O | cytoplasm | 2.5.1.9, 2.5.1.78 | fig|222.442.peg.2443 or fig|222.442.peg.3662 | -
Riboflavin synthase | 2 6,7-Dimethyl-8-(1-D-ribityl)lumazine -> 4-(1-D-Ribitylamino)-5-aminouracil + Riboflavin | cytoplasm | 2.5.1.9 | fig|222.442.peg.2443 | -
Riboflavin kinase | ATP + Riboflavin -> H+ + ADP + FMN | cytoplasm | 2.7.1.26 | fig|222.442.peg.857 | -
FMN adenylyltransferase | H+ + ATP + FMN -> Diphosphate + Flavin adenine dinucleotide oxidized | cytoplasm | 2.7.7.2 | fig|222.442.peg.857 | -
FMN reductase | H+ + FMN + Nicotinamide adenine dinucleotide - reduced -> Nicotinamide adenine dinucleotide + Reduced FMN | cytoplasm | 1.5.1.41, 1.5.1.42, 1.5.1.36, 1.5.1.39, 1.5.1.- | fig|222.442.peg.2963 or fig|222.442.peg.4894 | -
FMN reductase | H+ + FMN + Nicotinamide adenine dinucleotide phosphate - reduced -> Nicotinamide adenine dinucleotide phosphate + Reduced FMN | cytoplasm | 1.5.1.38, 1.5.1.39, 1.5.1.- | fig|222.442.peg.4894 | -
Flavin reductase | H+ + Riboflavin + Nicotinamide adenine dinucleotide phosphate - reduced -> Nicotinamide adenine dinucleotide phosphate + Reduced riboflavin | cytoplasm | 1.5.1.41, 1.5.1.30 | fig|222.442.peg.2963 or fig|222.442.peg.3515 | -
Flavin reductase (NAD) | H+ + Riboflavin + Nicotinamide adenine dinucleotide - reduced -> Nicotinamide adenine dinucleotide + Reduced riboflavin | cytoplasm | 1.5.1.41, 1.5.1.36 | fig|222.442.peg.2963 | -
Glutathione oxidoreductase | H+ + Nicotinamide adenine dinucleotide phosphate - reduced + Oxidized glutathione <-> 2 Reduced glutathione + Nicotinamide adenine dinucleotide phosphate | cytoplasm | 1.8.1.7 | fig|222.442.peg.2613 | -
Formaldehyde glutathione ligase (spontaneous) | Reduced glutathione + Formaldehyde <-> Hydroxymethylglutathione | cytoplasm | 4.4.1.22 | none (spontaneous) | -
Formaldehyde dehydrogenase | Nicotinamide adenine dinucleotide + Hydroxymethylglutathione <-> H+ + S-Formylglutathione + Nicotinamide adenine dinucleotide - reduced | cytoplasm | 1.1.1.284 | fig|222.442.peg.4842 | -
S-Formylglutathione hydralase | H2O + S-Formylglutathione -> H+ + Reduced glutathione + Formate | cytoplasm | 3.1.2.12 | fig|222.442.peg.4781 or fig|222.442.peg.4782 | -
NAD diphosphatase | Nicotinamide adenine dinucleotide + H2O -> 2 H+ + NMN + AMP | cytoplasm | 3.6.1.22, 3.6.1.9 | fig|222.442.peg.5965 | -
Nicotinamide-nucleotide amidase | H2O + NMN -> Ammonium + Nicotinate D-ribonucleotide | cytoplasm | 3.5.1.42 | fig|222.442.peg.521 or fig|222.442.peg.3658 | -
Hydroxymethylpyrimidine kinase (ATP) | ATP + 4-Amino-5-hydroxymethyl-2-methylpyrimidine -> H+ + 4-Amino-2-methyl-5-phosphomethylpyrimidine + ADP | cytoplasm | 2.7.1.49 | fig|222.442.peg.5077 or fig|222.442.peg.5180 | -
Phosphomethylpyrimidine kinase | 4-Amino-2-methyl-5-phosphomethylpyrimidine + ATP -> ADP + 2-Methyl-4-amino-5-hydroxymethylpyrimidine diphosphate | cytoplasm | 2.7.4.7 | fig|222.442.peg.5077 or fig|222.442.peg.5180 | -
Thiamine-phosphate diphosphorylase | H+ + 2-Methyl-4-amino-5-hydroxymethylpyrimidine diphosphate + 4-Methyl-5-(2-phosphoethyl)-thiazole -> Diphosphate + Thiamin monophosphate | cytoplasm | 2.5.1.3 | fig|222.442.peg.5179 | -
Thiamine-phosphate kinase | ATP + Thiamin monophosphate -> Thiamine diphosphate + ADP | cytoplasm | 2.7.4.16 | fig|222.442.peg.3660 | -
2-Methyl-4-amino-5-hydroxymethylpyrimidine diphosphatase | H2O + 2-Methyl-4-amino-5-hydroxymethylpyrimidine diphosphate -> H+ + 4-Amino-2-methyl-5-phosphomethylpyrimidine + Phosphate | cytoplasm | - | fig|222.442.peg.2518 | -
NAD kinase | Nicotinamide adenine dinucleotide + ATP -> H+ + ADP + Nicotinamide adenine dinucleotide phosphate | cytoplasm | 2.7.1.23 | fig|222.442.peg.5734 | -
Isochorismate synthase | Chorismate -> Isochorismate | cytoplasm | 5.4.4.2 | fig|222.442.peg.5610 | -
Isochorismatase | Isochorismate + H2O -> Pyruvate + 2,3-Dihydro-2,3-dihydroxybenzoate | cytoplasm | 3.3.2.1 | fig|222.442.peg.5173 or fig|222.442.peg.5654 or fig|222.442.peg.718 | -
1-deoxy-D-xylulose 5-phosphate synthase | H+ + Glyceraldehyde 3-phosphate + Pyruvate -> 1-deoxy-D-xylulose 5-phosphate + CO2 | cytoplasm | 2.2.1.7 | fig|222.442.peg.6313 | -
1-deoxy-D-xylulose reductoisomerase | H+ + 1-deoxy-D-xylulose 5-phosphate + Nicotinamide adenine dinucleotide phosphate - reduced -> 2-C-methyl-D-erythritol 4-phosphate + Nicotinamide adenine dinucleotide phosphate | cytoplasm | 1.1.1.267 | fig|222.442.peg.2256 | -
2-C-methyl-D-erythritol 4-phosphate cytidylyltransferase | H+ + CTP + 2-C-methyl-D-erythritol 4-phosphate -> 4-(cytidine 5'-diphospho)-2-C-methyl-D-erythritol + Diphosphate | cytoplasm | 2.7.7.60 | fig|222.442.peg.5951 | -
4-(cytidine 5'-diphospho)-2-C-methyl-D-erythritol kinase | 4-(cytidine 5'-diphospho)-2-C-methyl-D-erythritol + ATP -> H+ + 2-phospho-4-(cytidine 5'-diphospho)-2-C-methyl-D-erythritol + ADP | cytoplasm | 2.7.1.148 | fig|222.442.peg.3688 | -
2-C-methyl-D-erythritol 2,4-cyclodiphosphate synthase | 2-phospho-4-(cytidine 5'-diphospho)-2-C-methyl-D-erythritol -> 2-C-methyl-D-erythritol 2,4-cyclodiphosphate + CMP | cytoplasm | 4.6.1.12 | fig|222.442.peg.5952 | -
2C-methyl-D-erythritol 2,4 cyclodiphosphate dehydratase | 2 Flavodoxin reduced + H+ + 2-C-methyl-D-erythritol 2,4-cyclodiphosphate -> H2O + 2 Flavodoxin semi oxidized + 1-hydroxy-2-methyl-2-(E)-butenyl 4-diphosphate | cytoplasm | - | fig|222.442.peg.2939 | -
1-hydroxy-2-methyl-2-(E)-butenyl 4-diphosphate reductase (dmpp) | H+ + 1-hydroxy-2-methyl-2-(E)-butenyl 4-diphosphate + Nicotinamide adenine dinucleotide - reduced -> Nicotinamide adenine dinucleotide + H2O + Dimethylallyl diphosphate | cytoplasm | 1.17.1.2 | fig|222.442.peg.6262 | -
Dimethylallyltranstransferase | Isopentenyl diphosphate + Dimethylallyl diphosphate -> Geranyl diphosphate + Diphosphate | cytoplasm | 2.5.1.1 | fig|222.442.peg.6312 or fig|222.442.peg.4090 | -
Geranyltranstransferase | Geranyl diphosphate + Isopentenyl diphosphate -> Diphosphate + Farnesyl diphosphate | cytoplasm | 2.5.1.10 | fig|222.442.peg.6312 | -
Undecaprenyl diphosphate synthase | Farnesyl diphosphate + 8 Isopentenyl diphosphate -> 8 Diphosphate + Undecaprenyl diphosphate | cytoplasm | 2.5.1.31 | fig|222.442.peg.2258 | -
Heme O synthase | Farnesyl diphosphate + H2O + Protoheme -> Diphosphate + Heme O | cytoplasm | 2.5.1.- | fig|222.442.peg.4797 | -
Octaprenyl pyrophosphate synthase | Farnesyl diphosphate + 5 Isopentenyl diphosphate -> All-trans-Octaprenyl diphosphate + 5 Diphosphate | cytoplasm | 2.5.1.90 | fig|222.442.peg.4090 | -
Hydroxybenzoate octaprenyltransferase | 4-Hydroxybenzoate + All-trans-Octaprenyl diphosphate -> Diphosphate + 3-Octaprenyl-4-hydroxybenzoate | cytoplasm | 2.5.1.39 | fig|222.442.peg.4382 | -
Octaprenyl-hydroxybenzoate decarboxylase | H+ + 3-Octaprenyl-4-hydroxybenzoate -> 2-Octaprenylphenol + CO2 | cytoplasm | 4.1.1.98 | fig|222.442.peg.3262 | -
2-Octaprenylphenol hydroxylase (anaerobic) | Nicotinamide adenine dinucleotide + 2 ATP + 2-Octaprenylphenol + 3 H2O -> 3 H+ + 2 ADP + 2 Phosphate + 2-Octaprenyl-6-hydroxyphenol + Nicotinamide adenine dinucleotide - reduced | cytoplasm | - | - | -
2-octaprenyl-6-hydroxyphenol methylase | S-Adenosyl-L-methionine + 2-Octaprenyl-6-hydroxyphenol -> H+ + S-Adenosyl-L-homocysteine + 2-Octaprenyl-6-methoxyphenol | cytoplasm | 2.1.1.222 | fig|222.442.peg.6185 | -
2-octaprenyl-6-methoxyphenol hydroxylase (NADPH) | H+ + O2 + 2-Octaprenyl-6-methoxyphenol + Nicotinamide adenine dinucleotide phosphate - reduced -> Nicotinamide adenine dinucleotide phosphate + H2O + 2-Octaprenyl-6-methoxy-1,4-benzoquinol | cytoplasm | - | fig|222.442.peg.5679 | -
2-Octaprenyl-6-methoxy-benzoquinol methylase | S-Adenosyl-L-methionine + 2-Octaprenyl-6-methoxy-1,4-benzoquinol -> H+ + S-Adenosyl-L-homocysteine + 2-Octaprenyl-3-methyl-6-methoxy- 1,4-benzoquinol | cytoplasm | 2.1.1.201 | fig|222.442.peg.5069 | -
2-Octaprenyl-3-methyl-6-methoxy-1,4-benzoquinol hydroxylase (NADPHl) | H+ + O2 + Nicotinamide adenine dinucleotide phosphate - reduced + 2-Octaprenyl-3-methyl-6-methoxy- 1,4-benzoquinol -> Nicotinamide adenine dinucleotide phosphate + 2-Octaprenyl-3-methyl-5-hydroxy-6-methoxy-1,4-benzoquinol + H2O | cytoplasm | - | fig|222.442.peg.4942 | -
3-Dimethylubiquinonol 3-methyltransferase | S-Adenosyl-L-methionine + 2-Octaprenyl-3-methyl-5-hydroxy-6-methoxy-1,4-benzoquinol -> H+ + Ubiquinol-8 + S-Adenosyl-L-homocysteine | cytoplasm | 2.1.1.64 | fig|222.442.peg.6185 | -
2-Octaprenylphenol hydroxylase (NADPH) | H+ + O2 + 2-Octaprenylphenol + Nicotinamide adenine dinucleotide phosphate - reduced -> Nicotinamide adenine dinucleotide phosphate + H2O + 2-Octaprenyl-6-hydroxyphenol | cytoplasm | - | fig|222.442.peg.4942 | -
1-hydroxy-2-methyl-2-(E)-butenyl 4-diphosphate reductase (ipdp) | H+ + 1-hydroxy-2-methyl-2-(E)-butenyl 4-diphosphate + Nicotinamide adenine dinucleotide - reduced -> Nicotinamide adenine dinucleotide + H2O + Isopentenyl diphosphate | cytoplasm | 1.17.1.2 | fig|222.442.peg.6262 | -
Thiazole phosphate synthesis | IscS with bound sulfur + H+ + 1-deoxy-D-xylulose 5-phosphate + ATP + Dehydroglycine + Nicotinamide adenine dinucleotide phosphate - reduced -> Diphosphate + Nicotinamide adenine dinucleotide phosphate + 2 H2O + 4-Methyl-5-(2-phosphoethyl)-thiazole + AMP + IscS sulfur acceptor protein + CO2 | cytoplasm | - | fig|222.442.peg.935 and fig|222.442.peg.4103 | -
ISC Cysteine desulfuration | L-Cysteine + IscS sulfur acceptor protein -> IscS with bound sulfur + L-Alanine | cytoplasm | - | fig|222.442.peg.935 | -
Alanine transaminase | Pyridoxal 5'-phosphate + L-Alanine -> Pyridoxamine 5'-phosphate + Pyruvate | cytoplasm | - | fig|222.442.peg.4551 or fig|222.442.peg.6061 or fig|222.442.peg.5271 | -
Pyridoxamine 5'-phosphate oxidase | O2 + Pyridoxamine 5'-phosphate + H2O -> Pyridoxal 5'-phosphate + Ammonium + Hydrogen peroxide | cytoplasm | 1.4.3.5 | fig|222.442.peg.5598 | -
D-alanine transaminase | Pyridoxal 5'-phosphate + D-Alanine -> Pyridoxamine 5'-phosphate + Pyruvate | cytoplasm | - | fig|222.442.peg.5271 or fig|222.442.peg.4551 or fig|222.442.peg.6061 | -
Hypothetical enyme | Pyridoxamine 5'-phosphate + H2O -> Pyridoxamine + Phosphate | cytoplasm | 3.1.3.74 | fig|222.442.peg.4186 | -
Pyridoxamine kinase | Pyridoxamine + ATP -> H+ + ADP + Pyridoxamine 5'-phosphate | cytoplasm | 2.7.1.35 | fig|222.442.peg.599 | -
Pyridoxal 5-phosphate phosphatase | Pyridoxal 5'-phosphate + H2O -> Phosphate + Pyridoxal | cytoplasm | 3.1.3.74 | fig|222.442.peg.4186 | -
Pyridoxal kinase | ATP + Pyridoxal -> Pyridoxal 5'-phosphate + H+ + ADP | cytoplasm | 2.7.1.35 | fig|222.442.peg.599 | -
8-amino-7-oxononanoate synthase | Pimeloyl-[acyl-carrier protein] + L-Alanine -> 8-Amino-7-oxononanoate + CO2 + Acyl carrier protein | cytoplasm | 2.3.1.47 | fig|222.442.peg.126 | -
Adenosylmethionine-8-amino-7-oxononanoate transaminase | S-Adenosyl-L-methionine + 8-Amino-7-oxononanoate <-> 7,8-Diaminononanoate + S-Adenosyl-4-methylthio-2-oxobutanoate | cytoplasm | 2.6.1.62 | fig|222.442.peg.127 | -
Dethiobiotin synthase | ATP + 7,8-Diaminononanoate + CO2 -> 3 H+ + ADP + Phosphate + Dethiobiotin | cytoplasm | 6.3.3.3 | fig|222.442.peg.122 | -
Biotin synthase | S-Adenosyl-L-methionine + [2Fe-2S] iron-sulfur cluster + Dethiobiotin -> H+ + L-Methionine + 5'-Deoxyadenosine + [2Fe-1S] desulfurated iron-sulfur cluster + Biotin | cytoplasm | - | fig|222.442.peg.3296 | -
SUF [2Fe-2S] regeneration | SufSE with bound sulfur + ATP + H2O + [2Fe-1S] desulfurated iron-sulfur cluster + SufBCD scaffold complex -> 5 H+ + SufBCD with bound [2Fe-2S] cluster + ADP + Phosphate + SufSE sulfur acceptor complex | cytoplasm | - | fig|222.442.peg.3389 | -
SUF [2Fe-2S] Transfer | 4 H+ + SufBCD with bound [2Fe-2S] cluster -> SufBCD scaffold complex + [2Fe-2S] iron-sulfur cluster | cytoplasm | - | fig|222.442.peg.937 | -
SUF Cysteine desulfuration | L-Cysteine + SufSE sulfur acceptor complex -> SufSE with bound sulfur + L-Alanine | cytoplasm | - | fig|222.442.peg.6332 | -
ISC [2Fe-2S] regeneration | IscS with bound sulfur + [2Fe-1S] desulfurated iron-sulfur cluster + IscU scaffold protein -> IscU with bound [2Fe-2S] cluster + 4 H+ + IscS sulfur acceptor protein | cytoplasm | - | fig|222.442.peg.935 and fig|222.442.peg.936 | -
ISC [2Fe-2S] Transfer | IscU with bound [2Fe-2S] cluster + 4 H+ -> [2Fe-2S] iron-sulfur cluster + IscU scaffold protein | cytoplasm | - | fig|222.442.peg.937 and fig|222.442.peg.936 | -
ISC [2Fe-2S] Synthesis | 2 IscS with bound sulfur + Flavin adenine dinucleotide reduced + 2 Fe2+ + IscU scaffold protein -> IscU with bound [2Fe-2S] cluster + 6 H+ + 2 IscS sulfur acceptor protein + Flavin adenine dinucleotide oxidized | cytoplasm | - | fig|222.442.peg.935 and fig|222.442.peg.936 | -
ISC [2Fe-2S] Synthesis II | IscU with bound [2Fe-2S] cluster + 2 IscS with bound sulfur + Flavin adenine dinucleotide reduced + 2 Fe2+ -> 6 H+ + IscU with two bound [2Fe-2S] clusters + 2 IscS sulfur acceptor protein + Flavin adenine dinucleotide oxidized | cytoplasm | - | fig|222.442.peg.935 and fig|222.442.peg.936 | -
ISC [4Fe-4S] Reduction | 2 H+ + Flavin adenine dinucleotide reduced + IscU with two bound [2Fe-2S] clusters -> IscU with bound [4Fe-4S] cluster + Flavin adenine dinucleotide oxidized | cytoplasm | - | fig|222.442.peg.936 | -
ISC [4Fe-4S] Transfer | 4 H+ + IscU with bound [4Fe-4S] cluster -> IscU scaffold protein + [4Fe-4S] iron-sulfur cluster | cytoplasm | - | fig|222.442.peg.937 and fig|222.442.peg.936 | -
Lipoate synthase | Octanoate (protein bound) + H+ + Nicotinamide adenine dinucleotide + 2 S-Adenosyl-L-methionine + [4Fe-4S] iron-sulfur cluster -> 2 L-Methionine + 2 5'-Deoxyadenosine + 2 Fe2+ + Lipoate (protein bound) + [2Fe-2S] iron-sulfur cluster + Nicotinamide adenine dinucleotide - reduced | cytoplasm | - | fig|222.442.peg.4305 | -
5'-deoxyadenosine nuclosidase | 5'-Deoxyadenosine + H2O -> 5'-deoxyribose + Adenine | cytoplasm | - | - | -
Ferrochelatase | Protoporphyrin + Fe2+ -> 2 H+ + Protoheme | cytoplasm | 4.99.1.1 | fig|222.442.peg.5736 | -
Sirohydrochlorin ferrochelatase | Fe2+ + Sirohydrochlorin -> 3 H+ + Siroheme | cytoplasm | 4.99.1.4 | fig|222.442.peg.3272 | -
Iron-sulfur cluster repair | Fe2+ + [3Fe-4S] damaged iron-sulfur cluster -> [4Fe-4S] iron-sulfur cluster | cytoplasm | - | - | -
Iron-sulfur cluster damage (peroxide, spontaneous) | 2 H+ + Hydrogen peroxide + 2 [4Fe-4S] iron-sulfur cluster -> 2 Iron (Fe3+) + 2 H2O + 2 [3Fe-4S] damaged iron-sulfur cluster | cytoplasm | - | none (spontaneous) | -
Fe(III) reduction | Flavin adenine dinucleotide reduced + 2 Iron (Fe3+) -> 2 H+ + 2 Fe2+ + Flavin adenine dinucleotide oxidized | cytoplasm | - | fig|222.442.peg.2963 | -
Iron-sulfur cluster damage (nitrous oxide, spontaneous) | 2 H+ + 2 Nitric oxide + 2 [4Fe-4S] iron-sulfur cluster -> Nitrous oxide + 2 Iron (Fe3+) + H2O + 2 [3Fe-4S] damaged iron-sulfur cluster | cytoplasm | - | none (spontaneous) | -
MoaD sulfuration (nadh, assumed) | IscS with bound sulfur + MoaD Protein with bound AMP + Nicotinamide adenine dinucleotide - reduced -> Nicotinamide adenine dinucleotide + MoaD Protein with thiocarboxylate + AMP + IscS sulfur acceptor protein | cytoplasm | - | fig|222.442.peg.3304 and fig|222.442.peg.935 | -
Molybdopterin synthase | Cyclic pyranopterin monophosphate + Copper + 2 MoaD Protein with thiocarboxylate -> 5 H+ + Molybdopterin + 2 MoaD Protein with carboxylate | cytoplasm | - | fig|222.442.peg.5603 | -
Molybdopterin synthase sulfurylase | H+ + ATP + MoaD Protein with carboxylate -> MoaD Protein with bound AMP + Diphosphate | cytoplasm | - | fig|222.442.peg.4103 | -
Molybdopterin adenylyltransferase | H+ + Molybdopterin + ATP -> Adenylated molybdopterin + Diphosphate | cytoplasm | 2.7.7.75 | fig|222.442.peg.3224 | -
Bis-molybdenum cofactor synthase | Adenylated molybdopterin + Molybdenum cofactor -> Bis-molybdenum cofactor + Copper + AMP | cytoplasm | - | fig|222.442.peg.3307 | -
Bis-molybdopterin guanine dinucleotide synthase (single GDP) | H+ + Bis-molybdenum cofactor + GTP -> Bis-molybdopterin mono-guanine dinucleotide + Diphosphate | cytoplasm | - | (fig|222.442.peg.2098 and fig|222.442.peg.3308) or fig|222.442.peg.3308 | -
Bis-molybdopterin guanine dinucleotide synthase | H+ + Bis-molybdopterin mono-guanine dinucleotide + GTP -> Bis-molybdopterin guanine dinucleotide + Diphosphate | cytoplasm | - | (fig|222.442.peg.2098 and fig|222.442.peg.3308) or fig|222.442.peg.3308 | -
Tungsten bispterin cofactor synthase | Tungsten binding cofactor + Adenylated molybdopterin -> Tungsten bispterin cofactor + Copper + AMP | cytoplasm | - | fig|222.442.peg.3307 | -
Tungsten bispterin guanine dinucleotide synthase (single GDP) | H+ + Tungsten bispterin cofactor + GTP -> Diphosphate + Tungsten bispterin cofactor mono-guanine dinucleotide | cytoplasm | - | (fig|222.442.peg.2098 and fig|222.442.peg.3308) or fig|222.442.peg.3308 | -
Tungsten bispterin guanine dinucleotide synthase | H+ + Tungsten bispterin cofactor mono-guanine dinucleotide + GTP -> Tungsten bispterin cofactor guanine dinucleotide + Diphosphate | cytoplasm | - | (fig|222.442.peg.2098 and fig|222.442.peg.3308) or fig|222.442.peg.3308 | -
Tungsten pterin cofactor synthase | 2 H+ + Adenylated molybdopterin + Tungstate -> Tungsten binding cofactor + Copper + H2O + AMP | cytoplasm | - | fig|222.442.peg.3307 | -
Molybdenum cofactor synthase | 2 H+ + Adenylated molybdopterin + Molybdate -> Copper + H2O + AMP + Molybdenum cofactor | cytoplasm | - | fig|222.442.peg.3307 | -
Molybdopterin guanine dinucleotide synthase | H+ + GTP + Molybdenum cofactor -> Molybdopterin guanine dinucleotide + Diphosphate | cytoplasm | - | (fig|222.442.peg.2098 and fig|222.442.peg.3308) or fig|222.442.peg.3308 | -
Molybdopterin cytidine dinucleotide synthase | H+ + CTP + Molybdenum cofactor -> Diphosphate + Molybdopterin cytosine dinucleotide | cytoplasm | - | - | -
Pyridoxine 5'-phosphate synthase | Nicotinamide adenine dinucleotide + O-Phospho-4-hydroxy-L-threonine + 1-deoxy-D-xylulose 5-phosphate -> H+ + Phosphate + Pyridoxine 5'-phosphate + 2 H2O + Nicotinamide adenine dinucleotide - reduced + CO2 | cytoplasm | - | fig|222.442.peg.6325 and fig|222.442.peg.100 | -
Pyridoxine 5-phosphate phosphatase | Pyridoxine 5'-phosphate + H2O -> Pyridoxine + Phosphate | cytoplasm | 3.1.3.74 | fig|222.442.peg.4186 | -
Pyridoxine kinase | Pyridoxine + ATP -> H+ + ADP + Pyridoxine 5'-phosphate | cytoplasm | 2.7.1.35 | fig|222.442.peg.599 | -
Pyridoxine 5'-phosphate oxidase | O2 + Pyridoxine 5'-phosphate -> Pyridoxal 5'-phosphate + Hydrogen peroxide | cytoplasm | 1.4.3.5 | fig|222.442.peg.5598 | -
Pyridoxine 5'-phosphate oxidase (anaerboic | Nicotinamide adenine dinucleotide + Pyridoxine 5'-phosphate -> Pyridoxal 5'-phosphate + H+ + Nicotinamide adenine dinucleotide - reduced | cytoplasm | - | - | -
GTP cyclohydrolase II (25drapp) | 3 H2O + GTP -> 2 H+ + Diphosphate + Formate + 2,5-Diamino-6-(ribosylamino)-4-(3H)-pyrimidinone 5'-phosphate | cytoplasm | 3.5.4.25 | fig|222.442.peg.3663 | -
Diaminohydroxyphosphoribosylaminopryrimidine deaminase (25drapp) | H+ + H2O + 2,5-Diamino-6-(ribosylamino)-4-(3H)-pyrimidinone 5'-phosphate -> 5-Amino-6-(5'-phosphoribosylamino)uracil + Ammonium | cytoplasm | 3.5.4.26 | fig|222.442.peg.5277 | -
5-amino-6-(5-phosphoribosylamino)uracil reductase | H+ + 5-Amino-6-(5'-phosphoribosylamino)uracil + Nicotinamide adenine dinucleotide phosphate - reduced -> Nicotinamide adenine dinucleotide phosphate + 5-Amino-6-(5'-phosphoribitylamino)uracil | cytoplasm | 1.1.1.193 | fig|222.442.peg.5277 | -
Pyrimidine phosphatase | H2O + 5-Amino-6-(5'-phosphoribitylamino)uracil -> Phosphate + 4-(1-D-Ribitylamino)-5-aminouracil | cytoplasm | 3.1.3.104, 3.1.3.- | - | -
4-amino-4-deoxychorismate synthase | Chorismate + L-Glutamine -> L-Glutamate + 4-amino-4-deoxychorismate | cytoplasm | 2.6.1.85 | fig|222.442.peg.4934 and (fig|222.442.peg.5610 or fig|222.442.peg.5610) | -
4-aminobenzoate synthase | 4-amino-4-deoxychorismate -> H+ + Pyruvate + 4-Aminobenzoate | cytoplasm | 4.1.3.38 | fig|222.442.peg.5609 | -
Dihydropteroate synthase | 6-hydroxymethyl-dihydropterin pyrophosphate + 4-Aminobenzoate -> Diphosphate + Dihydropteroate | cytoplasm | 2.5.1.15 | fig|222.442.peg.3093 | -
Dihydrofolate synthase | ATP + L-Glutamate + Dihydropteroate -> H+ + ADP + Phosphate + 7,8-Dihydrofolate | cytoplasm | 6.3.2.12, 6.3.2.17 | fig|222.442.peg.2274 | -
Dihydrofolate reductase | H+ + Nicotinamide adenine dinucleotide phosphate - reduced + 7,8-Dihydrofolate <-> 5,6,7,8-Tetrahydrofolate + Nicotinamide adenine dinucleotide phosphate | cytoplasm | 1.5.1.3 | fig|222.442.peg.3737 | -
Glutamyl-tRNA synthetase | ATP + L-Glutamate + TRNA (Glu) -> L-Glutamyl-tRNA(Glu) + Diphosphate + AMP | cytoplasm | 6.1.1.17, 6.1.1.24 | fig|222.442.peg.5240 | -
Glutamyl-tRNA reductase | H+ + L-Glutamyl-tRNA(Glu) + Nicotinamide adenine dinucleotide phosphate - reduced -> L-Glutamate 1-semialdehyde + Nicotinamide adenine dinucleotide phosphate + TRNA (Glu) | cytoplasm | 1.2.1.70 | fig|222.442.peg.4064 | -
Glutamate-1-semialdehyde aminotransferase | L-Glutamate 1-semialdehyde <-> 5-Amino-4-oxopentanoate | cytoplasm | 5.4.3.8 | fig|222.442.peg.5178 | -
Porphobilinogen synthase | 2 5-Amino-4-oxopentanoate -> H+ + 2 H2O + Porphobilinogen | cytoplasm | 4.2.1.24 | fig|222.442.peg.4411 | -
Hydroxymethylbilane synthase | H2O + 4 Porphobilinogen -> 4 Ammonium + Hydroxymethylbilane | cytoplasm | 2.5.1.61, 4.3.1.8 | fig|222.442.peg.6366 | -
Uroporphyrinogen-III synthase | Hydroxymethylbilane -> Uroporphyrinogen III + H2O | cytoplasm | 4.2.1.75 | fig|222.442.peg.6367 or fig|222.442.peg.6368 | -
Uroporphyrinogen decarboxylase (uroporphyrinogen III) | 4 H+ + Uroporphyrinogen III -> Coproporphyrinogen III + 4 CO2 | cytoplasm | 4.1.1.37 | fig|222.442.peg.4970 | -
Oxygen Independent coproporphyrinogen-III oxidase | 2 S-Adenosyl-L-methionine + Coproporphyrinogen III -> 2 L-Methionine + 2 5'-Deoxyadenosine + Protoporphyrinogen IX + 2 CO2 | cytoplasm | 1.3.98.3, 1.3.99.22 | fig|222.442.peg.2763 | -
Protoporphyrinogen oxidase (aerobic) | 1.5 O2 + Protoporphyrinogen IX -> Protoporphyrin + 3 H2O | cytoplasm | 1.3.3.4 | fig|222.442.peg.749 | -
Protoporphyrinogen oxidase (anaerobic) | 3 Fumarate + Protoporphyrinogen IX -> Protoporphyrin + 3 Succinate | cytoplasm | 1.3.3.4 | - | -
Coproporphyrinogen oxidase (O2 required) | 2 H+ + O2 + Coproporphyrinogen III -> 2 H2O + Protoporphyrinogen IX + 2 CO2 | cytoplasm | 1.3.3.3 | fig|222.442.peg.3015 | -
Uroporphyrinogen methyltransferase | 2 S-Adenosyl-L-methionine + Uroporphyrinogen III -> H+ + Dihydrosirohydrochlorin + 2 S-Adenosyl-L-homocysteine | cytoplasm | 2.1.1.107 | fig|222.442.peg.3272 or fig|222.442.peg.6369 | -
Sirohydrochlorin dehydrogenase (NAD) | Nicotinamide adenine dinucleotide + Dihydrosirohydrochlorin -> H+ + Sirohydrochlorin + Nicotinamide adenine dinucleotide - reduced | cytoplasm | 1.3.1.76 | fig|222.442.peg.3272 | -
O-Phospho-4-hydroxy-L-threonine:2-oxoglutarate aminotransferase | 2-Oxo-3-hydroxy-4-phosphobutanoate + L-Glutamate <-> 2-Oxoglutarate + O-Phospho-4-hydroxy-L-threonine | cytoplasm | 2.6.1.52 | fig|222.442.peg.6189 | -
Gamma-glutamylcysteine synthetase | L-Cysteine + ATP + L-Glutamate -> H+ + ADP + Phosphate + Gamma-L-Glutamyl-L-cysteine | cytoplasm | 6.3.2.2 | fig|222.442.peg.5031 | -
Glutathione synthetase | ATP + Glycine + Gamma-L-Glutamyl-L-cysteine -> H+ + Reduced glutathione + ADP + Phosphate | cytoplasm | 6.3.2.3 | fig|222.442.peg.2758 | -
FAD reductase | H+ + Nicotinamide adenine dinucleotide - reduced + Flavin adenine dinucleotide oxidized -> Flavin adenine dinucleotide reduced + Nicotinamide adenine dinucleotide | cytoplasm | 1.5.1.37, 1.5.1.36, 1.5.1.45 | fig|222.442.peg.2963 | -
GTP diphosphokinase | ATP + GTP -> H+ + Guanosine 3'-diphosphate 5'-triphosphate + AMP | cytoplasm | 2.7.6.5 | fig|222.442.peg.5996 | -
Guanosine-5'-triphosphate,3'-diphosphate diphosphatase | Guanosine 3'-diphosphate 5'-triphosphate + H2O -> H+ + Phosphate + Guanosine 3',5'-bis(diphosphate) | cytoplasm | 3.6.1.40, 3.6.1.11 | fig|222.442.peg.3087 or fig|222.442.peg.3088 | -
Guanosine-3',5'-bis(diphosphate) 3'-diphosphatase | H2O + Guanosine 3',5'-bis(diphosphate) -> GDP + Diphosphate | cytoplasm | 3.1.7.2 | fig|222.442.peg.1591 | -
Guanosine 3'-diphosphate 5'-triphosphate 3'-diphosphatase | Guanosine 3'-diphosphate 5'-triphosphate + H2O -> Diphosphate + GTP | cytoplasm | 3.1.7.2 | fig|222.442.peg.1591 | -
NAD nucleosidase | Nicotinamide adenine dinucleotide + H2O -> H+ + ADPribose + Nicotinamide | cytoplasm | 3.5.1.-, 3.2.2.5, 3.2.2.6 | fig|222.442.peg.5093 | -
Nicotinamidase | Nicotinamide + H2O -> Ammonium + Nicotinate | cytoplasm | 3.5.1.19 | fig|222.442.peg.4389 | -
Nicotinic acid mononucleotide pyrophosphorylase | ATP + H2O + 5-Phospho-alpha-D-ribose 1-diphosphate + Nicotinate -> ADP + Phosphate + Diphosphate + Nicotinate D-ribonucleotide | cytoplasm | 6.3.4.21 | fig|222.442.peg.5992 | -
Hydroxyethylthiazole kinase | ATP + 4-Methyl-5-(2-hydroxyethyl)-thiazole -> H+ + ADP + 4-Methyl-5-(2-phosphoethyl)-thiazole | cytoplasm | 2.7.1.50 | fig|222.442.peg.985 | -
Acyl-carrier protein synthase | Apoprotein + Coenzyme A -> H+ + Adenosine 3',5'-bisphosphate + Acyl carrier protein | cytoplasm | 2.7.8.7 | fig|222.442.peg.101 | -
Aspartate 1-decarboxylase | H+ + L-Aspartate -> Beta-Alanine + CO2 | cytoplasm | 4.1.1.15, 4.1.1.11 | fig|222.442.peg.2964 | -
Pantothenate synthase | Beta-Alanine + ATP + (R)-Pantoate -> H+ + (R)-Pantothenate + Diphosphate + AMP | cytoplasm | 6.3.2.1 | fig|222.442.peg.5122 | -
Pantothenate kinase | (R)-Pantothenate + ATP -> H+ + ADP + D-4'-Phosphopantothenate | cytoplasm | 2.7.1.33 | fig|222.442.peg.4319 | -
Phosphopantothenate-cysteine ligase | CTP + L-Cysteine + D-4'-Phosphopantothenate -> H+ + Diphosphate + CMP + N-((R)-4-Phosphopantothenoyl)-L-cysteine | cytoplasm | 6.3.2.5 | fig|222.442.peg.854 | -
Phosphopantothenoylcysteine decarboxylase | H+ + N-((R)-4-Phosphopantothenoyl)-L-cysteine -> Pantetheine 4'-phosphate + CO2 | cytoplasm | 4.1.1.36 | fig|222.442.peg.854 | -
Pantetheine-phosphate adenylyltransferase | H+ + Pantetheine 4'-phosphate + ATP -> Diphosphate + Dephospho-CoA | cytoplasm | 2.7.7.3 | fig|222.442.peg.3673 | -
Dephospho-CoA kinase | ATP + Dephospho-CoA -> H+ + ADP + Coenzyme A | cytoplasm | 2.7.1.24 | fig|222.442.peg.5127 | -
NAD synthase (nh3) | Ammonium + ATP + Deamino-NAD+ -> H+ + Nicotinamide adenine dinucleotide + Diphosphate + AMP | cytoplasm | 6.3.5.1, 6.3.1.5 | fig|222.442.peg.2423 | -
1-Deoxy-D-xylulose kinase | 1-deoxy-D-xylulose + ATP -> H+ + ADP + 1-deoxy-D-xylulose 5-phosphate | cytoplasm | 2.7.1 | fig|222.442.peg.5118 | -
3-methyl-2-oxobutanoate hydroxymethyltransferase | 3-Methyl-2-oxobutanoate + 5,10-Methylenetetrahydrofolate + H2O -> 5,6,7,8-Tetrahydrofolate + 2-Dehydropantoate | cytoplasm | 2.1.2.11 | fig|222.442.peg.4825 | -
2-dehydropantoate 2-reductase | H+ + 2-Dehydropantoate + Nicotinamide adenine dinucleotide phosphate - reduced -> Nicotinamide adenine dinucleotide phosphate + (R)-Pantoate | cytoplasm | 1.1.1.169 | fig|222.442.peg.4604 or fig|222.442.peg.550 | -
Thiamine kinase | ATP + Thiamin -> H+ + ADP + Thiamin monophosphate | cytoplasm | 2.7.1.89 | fig|222.442.peg.5180 or fig|222.442.peg.4242 | -
(L-seryl)adenylate synthase | H+ + L-Serine + ATP <-> Diphosphate + L-seryl-AMP | cytoplasm | - | fig|222.442.peg.620 | -
Chorismate pyruvate lyase | Chorismate -> 4-Hydroxybenzoate + Pyruvate | cytoplasm | 4.1.3.40 | fig|222.442.peg.2383 | -
Biotin sulfoxide reductase | H+ + Nicotinamide adenine dinucleotide phosphate - reduced + D-biotin d-sulfoxide -> Nicotinamide adenine dinucleotide phosphate + H2O + Biotin | cytoplasm | 1.-.-.- | fig|222.442.peg.3540 | -
Biotin sulfoxide reductase | H+ + Nicotinamide adenine dinucleotide - reduced + D-biotin d-sulfoxide -> Nicotinamide adenine dinucleotide + H2O + Biotin | cytoplasm | - | fig|222.442.peg.2546 | -
GTP cyclohydrolase I | H2O + GTP -> H+ + 2-Amino-4-hydroxy-6-(erythro-1,2,3-trihydroxypropyl)dihydropteridine triphosphate + Formate | cytoplasm | 3.5.4.16 | fig|222.442.peg.6315 or fig|222.442.peg.6316 or fig|222.442.peg.2162 | -
Dihydroneopterin triphosphate pyrophosphatase | H2O + 2-Amino-4-hydroxy-6-(erythro-1,2,3-trihydroxypropyl)dihydropteridine triphosphate -> H+ + Dihydroneopterin monophosphate + Diphosphate | cytoplasm | 3.6.1.67 | fig|222.442.peg.5143 | -
Dihydroneopterin monophosphate dephosphorylase | Dihydroneopterin monophosphate + H2O -> Phosphate + Dihydroneopterin | cytoplasm | 3.6.1.- | - | -
Dihydroneopterin epimerase | Dihydroneopterin <-> Dihydromonapterin | cytoplasm | - | fig|222.442.peg.4946 | -
Dihydroneopterin aldolase reversible | Dihydroneopterin <-> 6-hydroxymethyl dihydropterin + Glycolaldehyde | cytoplasm | 4.1.2.25 | fig|222.442.peg.4946 | -
6-hydroxymethyl-dihydropterin pyrophosphokinase | ATP + 6-hydroxymethyl dihydropterin -> H+ + 6-hydroxymethyl-dihydropterin pyrophosphate + AMP | cytoplasm | 2.7.6.3 | fig|222.442.peg.5569 | -
6-carboxy-5,6,7,8-tetrahydropterin synthase | H2O + 2-Amino-4-hydroxy-6-(erythro-1,2,3-trihydroxypropyl)dihydropteridine triphosphate -> H+ + Inorganic triphosphate + 6-carboxy-5,6,7,8-tetrahydropterin + Acetaldehyde | cytoplasm | 4.1.2.50 | fig|222.442.peg.1446 | -
Cob(I)alamin adenosyltransferase | H+ + Cob(I)alamin + ATP <-> Adenosylcobalamin + Inorganic triphosphate | cytoplasm | 2.5.1.17 | fig|222.442.peg.4304 | -
Cobinamide adenyltransferase | H+ + ATP + Cobinamide <-> Inorganic triphosphate + Adenosyl cobinamide | cytoplasm | 2.5.1.17 | fig|222.442.peg.4304 | -
Adenosyl cobinamide kinase | ATP + Adenosyl cobinamide -> H+ + ADP + Adenosyl cobinamide phosphate | cytoplasm | 2.7.1.156 | fig|222.442.peg.4396 | -
L-aspartate oxidase | L-Aspartate + Ubiquinone-8 -> H+ + Ubiquinol-8 + Iminoaspartate | cytoplasm | - | fig|222.442.peg.4817 or fig|222.442.peg.4817 | -
Quinolinate synthase | Dihydroxyacetone phosphate + Iminoaspartate -> Quinolinate + Phosphate + 2 H2O | cytoplasm | 2.5.1.72 | fig|222.442.peg.4818 | -
Nicotinate-nucleotide diphosphorylase (carboxylating) | 2 H+ + Quinolinate + 5-Phospho-alpha-D-ribose 1-diphosphate -> Diphosphate + Nicotinate D-ribonucleotide + CO2 | cytoplasm | 2.4.2.19 | fig|222.442.peg.5343 | -
L-aspartate oxidase | L-Aspartate + Fumarate -> H+ + Iminoaspartate + Succinate | cytoplasm | 1.5.99 | fig|222.442.peg.4817 or fig|222.442.peg.4817 | -
L-aspartate oxidase | L-Aspartate + O2 -> H+ + Hydrogen peroxide + Iminoaspartate | cytoplasm | 1.4.3.16 | fig|222.442.peg.4817 or fig|222.442.peg.4817 | -
GDP diphosphokinase | ATP + GDP -> H+ + Guanosine 3',5'-bis(diphosphate) + AMP | cytoplasm | 2.7.6.5 | fig|222.442.peg.5996 | -
NADP phosphatase | Nicotinamide adenine dinucleotide phosphate + H2O -> Nicotinamide adenine dinucleotide + Phosphate | cytoplasm | 3.1.3.2, 3.1.3.-, 3.1.3.1 | fig|222.442.peg.2401 or fig|222.442.peg.339 | -
Erythrose 4-phosphate dehydrogenase | Nicotinamide adenine dinucleotide + D-Erythrose 4-phosphate + H2O <-> 2 H+ + Nicotinamide adenine dinucleotide - reduced + 4-Phospho-D-erythronate | cytoplasm | 1.2.1.72 | fig|222.442.peg.3246 | -
Erythronate 4-phosphate (4per) dehydrogenase | Nicotinamide adenine dinucleotide + 4-Phospho-D-erythronate <-> H+ + 2-Oxo-3-hydroxy-4-phosphobutanoate + Nicotinamide adenine dinucleotide - reduced | cytoplasm | 1.1.1.290 | fig|222.442.peg.4944 or fig|222.442.peg.5044 or fig|222.442.peg.5061 or fig|222.442.peg.5411 or fig|222.442.peg.2587 or fig|222.442.peg.2581 or fig|222.442.peg.1763 or fig|222.442.peg.1146 or fig|222.442.peg.764 or fig|222.442.peg.707 | -
4-amino-2-methyl-5-phosphomethylpyrimidine synthetase | Nicotinamide adenine dinucleotide + 5-amino-1-(5-phospho-D-ribosyl)imidazole + H2O -> 3 H+ + 4-Amino-2-methyl-5-phosphomethylpyrimidine + Nicotinamide adenine dinucleotide - reduced + 2 Formate | cytoplasm | - | fig|222.442.peg.4098 | -
FAD reductase | H+ + Nicotinamide adenine dinucleotide phosphate - reduced + Flavin adenine dinucleotide oxidized -> Flavin adenine dinucleotide reduced + Nicotinamide adenine dinucleotide phosphate | cytoplasm | 1.5.1.45, 1.5.1.30 | fig|222.442.peg.3164 | -
Glutathione hydralase (periplasmic) | H2O + Reduced glutathione -> Cys Gly + L-Glutamate | periplasm | 3.4.19.13 | fig|222.442.peg.5589 | -
S-adenosylmethione:2-demthylmenaquinole methyltransferase (menaquinone 8) | S-Adenosyl-L-methionine + 2-Demethylmenaquinol 8 -> H+ + S-Adenosyl-L-homocysteine + Menaquinol 8 | cytoplasm | 2.1.1.163 | fig|222.442.peg.5069 | -
Malonyl-CoA methyltransferase | S-Adenosyl-L-methionine + Malonyl CoA -> Malonyl-CoA methyl ester + S-Adenosyl-L-homocysteine | cytoplasm | - | fig|222.442.peg.123 | -
3-Oxo-glutaryl-[ACP] methyl ester synthase | H+ + Malonyl-CoA methyl ester + Malonyl-[acyl-carrier protein] -> 3-Oxo-glutaryl-[acyl-carrier protein] methyl ester + Coenzyme A + CO2 | cytoplasm | - | fig|222.442.peg.6016 | -
3-Oxo-glutaryl-[ACP] methyl ester reductase | H+ + 3-Oxo-glutaryl-[acyl-carrier protein] methyl ester + Nicotinamide adenine dinucleotide phosphate - reduced -> 3-Hydroxyglutaryl-[acyl-carrier protein] methyl ester + Nicotinamide adenine dinucleotide phosphate | cytoplasm | - | fig|222.442.peg.6017 | -
3-Oxo-glutaryl-[ACP] methyl ester dehydratase | 3-Hydroxyglutaryl-[acyl-carrier protein] methyl ester -> Enoylglutaryl-[acyl-carrier protein] methyl ester + H2O | cytoplasm | 4.2.1.59 | fig|222.442.peg.2251 | -
Enoylglutaryl-[ACP] methyl ester reductase | H+ + Enoylglutaryl-[acyl-carrier protein] methyl ester + Nicotinamide adenine dinucleotide phosphate - reduced -> Glutaryl-[acyl-carrier protein] methyl ester + Nicotinamide adenine dinucleotide phosphate | cytoplasm | 1.3.1.10 | fig|222.442.peg.3240 | -
3-Oxo-pimeloyl-[ACP] methyl ester synthase | H+ + Glutaryl-[acyl-carrier protein] methyl ester + Malonyl-[acyl-carrier protein] -> 3-Oxo-pimeloyl-[acyl-carrier protein] methyl ester + CO2 + Acyl carrier protein | cytoplasm | - | fig|222.442.peg.6019 | -
3-Oxo-pimeloyl-[ACP] methyl ester reductase | H+ + 3-Oxo-pimeloyl-[acyl-carrier protein] methyl ester + Nicotinamide adenine dinucleotide phosphate - reduced -> 3-Hydroxypimeloyl-[acyl-carrier protein] methyl ester + Nicotinamide adenine dinucleotide phosphate | cytoplasm | - | fig|222.442.peg.6017 | -
3-Oxo-pimeloyl-[ACP] methyl ester dehydratase | 3-Hydroxypimeloyl-[acyl-carrier protein] methyl ester -> Enoylpimeloyl-[acyl-carrier protein] methyl ester + H2O | cytoplasm | 4.2.1.59 | fig|222.442.peg.2251 | -
Enoylpimeloyl-[ACP] methyl ester reductase | H+ + Enoylpimeloyl-[acyl-carrier protein] methyl ester + Nicotinamide adenine dinucleotide phosphate - reduced -> Pimeloyl-[acyl-carrier protein] methyl ester + Nicotinamide adenine dinucleotide phosphate | cytoplasm | 1.3.1.10 | fig|222.442.peg.3240 | -
Pimeloyl-[ACP] methyl ester esterase | Pimeloyl-[acyl-carrier protein] methyl ester + H2O -> Pimeloyl-[acyl-carrier protein] + Methanol | cytoplasm | 3.1.1.85 | fig|222.442.peg.125 | -
7-cyano-7-carbaguanine synthase | Ammonium + ATP + 7-deaza-7-carboxyguanine -> 7-cyano-7-carbaguanine + H+ + ADP + Phosphate + H2O | cytoplasm | 6.3.4.20 | fig|222.442.peg.4017 | -
7-cyano-7-deazaguanine reductase | 7-cyano-7-carbaguanine + 3 H+ + 2 Nicotinamide adenine dinucleotide phosphate - reduced -> 7-aminomethyl-7-deazaguanine + 2 Nicotinamide adenine dinucleotide phosphate | cytoplasm | 1.7.1.13 | fig|222.442.peg.111 | -
SUF [4Fe-4S] Transfer | 4 H+ + SufBCD with bound [4Fe-4S] cluster -> SufBCD scaffold complex + [4Fe-4S] iron-sulfur cluster | cytoplasm | - | fig|222.442.peg.937 | -
Cyclic pyranopterin monophosphate synthase | H2O + GTP -> Cyclic pyranopterin monophosphate + Diphosphate | cytoplasm | 4.1.99.18 | fig|222.442.peg.2101 and fig|222.442.peg.3303 | -
Lipoyl(octanoyl) transferase | H+ + Octanoyl-ACP (n-C8:0ACP) -> Octanoate (protein bound) + Acyl carrier protein | cytoplasm | - | fig|222.442.peg.4309 | -
Lipoate-ATP adenylate transferase | ATP + Lipoate -> Diphosphate + Lipoyl-AMP | cytoplasm | 6.3.1.20, 2.7.7.63 | fig|222.442.peg.2209 | -
2-succinyl-6-hydroxy-2,4-cyclohexadiene 1-carboxylate synthase | 2-succinyl-5-enolpyruvyl-6-hydroxy-3-cyclohexene-1-carboxylate -> 2-Succinyl-6-hydroxy-2,4-cyclohexadiene-1-carboxylate + Pyruvate | cytoplasm | 4.2.99.20 | fig|222.442.peg.6491 | -
O-succinylbenzoate-CoA synthase | 2-Succinyl-6-hydroxy-2,4-cyclohexadiene-1-carboxylate -> O-Succinylbenzoate + H2O | cytoplasm | 4.2.1.113 | fig|222.442.peg.2065 | -
1,4-dihydroxy-2-napthoyl-CoA synthase | H+ + O-Succinylbenzoyl-CoA -> H2O + 1,4-dihydroxy-2-napthoyl-CoA | cytoplasm | - | fig|222.442.peg.2602 | -
1,4-dihydroxy-2-napthoyl-CoA thioesterase | H2O + 1,4-dihydroxy-2-napthoyl-CoA -> H+ + 1,4-Dihydroxy-2-naphthoate + Coenzyme A | cytoplasm | - | fig|222.442.peg.5401 | -
Tyrosine lyase | L-Tyrosine + S-Adenosyl-L-methionine + Nicotinamide adenine dinucleotide phosphate - reduced -> H+ + P-Cresol + L-Methionine + 5'-Deoxyadenosine + Nicotinamide adenine dinucleotide phosphate + Dehydroglycine | cytoplasm | 4.1.99.19 | fig|222.442.peg.5078 | -
4-Hydroxy-L-threonine kinase | ATP + 4-Hydroxy-L-threonine -> H+ + ADP + O-Phospho-4-hydroxy-L-threonine | cytoplasm | 2.7.1 | - | -

Genes: fig|222.442.peg.4551, fig|222.442.peg.6061, fig|222.442.peg.5271, fig|222.442.peg.5277, fig|222.442.peg.3663, fig|222.442.peg.4612, fig|222.442.peg.857, fig|222.442.peg.3272, fig|222.442.peg.2613, fig|222.442.peg.2443, fig|222.442.peg.3662, fig|222.442.peg.6312, fig|222.442.peg.4090, fig|222.442.peg.4970, fig|222.442.peg.2258, fig|222.442.peg.5240, fig|222.442.peg.5179, fig|222.442.peg.854, fig|222.442.peg.599, fig|222.442.peg.5598, fig|222.442.peg.6189, fig|222.442.peg.5965, fig|222.442.peg.5077, fig|222.442.peg.5180, fig|222.442.peg.5734, fig|222.442.peg.2065, fig|222.442.peg.5173, fig|222.442.peg.5654, fig|222.442.peg.718, fig|222.442.peg.4064, fig|222.442.peg.4797, fig|222.442.peg.4186, fig|222.442.peg.5178, fig|222.442.peg.6313, fig|222.442.peg.3688, fig|222.442.peg.5952, fig|222.442.peg.5343, fig|222.442.peg.6185, fig|222.442.peg.5610, fig|222.442.peg.5569, fig|222.442.peg.3673, fig|222.442.peg.2256, fig|222.442.peg.3262, fig|222.442.peg.4934, fig|222.442.peg.5609, fig|222.442.peg.2963, fig|222.442.peg.5996, fig|222.442.peg.5093, fig|222.442.peg.5736, fig|222.442.peg.4382, fig|222.442.peg.4319, fig|222.442.peg.5127, fig|222.442.peg.985, fig|222.442.peg.6262, fig|222.442.peg.521, fig|222.442.peg.3658, fig|222.442.peg.4389, fig|222.442.peg.101, fig|222.442.peg.2964, fig|222.442.peg.122, fig|222.442.peg.5031, fig|222.442.peg.2423, fig|222.442.peg.4396, fig|222.442.peg.3660, fig|222.442.peg.5118, fig|222.442.peg.4411, fig|222.442.peg.4825, fig|222.442.peg.4242, fig|222.442.peg.620, fig|222.442.peg.2383, fig|222.442.peg.3540, fig|222.442.peg.2546, fig|222.442.peg.6315, fig|222.442.peg.6316, fig|222.442.peg.2162, fig|222.442.peg.2274, fig|222.442.peg.4817, fig|222.442.peg.3093, fig|222.442.peg.4818, fig|222.442.peg.3515, fig|222.442.peg.1591, fig|222.442.peg.5143, fig|222.442.peg.4842, fig|222.442.peg.6366, fig|222.442.peg.5951, fig|222.442.peg.2401, fig|222.442.peg.339, fig|222.442.peg.5992, fig|222.442.peg.3087, fig|222.442.peg.3088, fig|222.442.peg.3737, fig|222.442.peg.3246, fig|222.442.peg.127, fig|222.442.peg.2758, fig|222.442.peg.2763, fig|222.442.peg.749, fig|222.442.peg.5122, fig|222.442.peg.6369, fig|222.442.peg.4894, fig|222.442.peg.5069, fig|222.442.peg.4944, fig|222.442.peg.5044, fig|222.442.peg.5061, fig|222.442.peg.5411, fig|222.442.peg.2587, fig|222.442.peg.2581, fig|222.442.peg.1763, fig|222.442.peg.1146, fig|222.442.peg.764, fig|222.442.peg.707, fig|222.442.peg.4781, fig|222.442.peg.4782, fig|222.442.peg.4098, fig|222.442.peg.3164, fig|222.442.peg.5589, fig|222.442.peg.2518, fig|222.442.peg.123, fig|222.442.peg.6016, fig|222.442.peg.6017, fig|222.442.peg.6019, fig|222.442.peg.3389, fig|222.442.peg.3224, fig|222.442.peg.3304, fig|222.442.peg.935, fig|222.442.peg.2251, fig|222.442.peg.3240, fig|222.442.peg.126, fig|222.442.peg.6332, fig|222.442.peg.4017, fig|222.442.peg.125, fig|222.442.peg.2939, fig|222.442.peg.111, fig|222.442.peg.936, fig|222.442.peg.937, fig|222.442.peg.3307, fig|222.442.peg.2098, fig|222.442.peg.3308, fig|222.442.peg.4946, fig|222.442.peg.3296, fig|222.442.peg.4305, fig|222.442.peg.4103, fig|222.442.peg.2101, fig|222.442.peg.3303, fig|222.442.peg.4309, fig|222.442.peg.2209, fig|222.442.peg.1446, fig|222.442.peg.6491, fig|222.442.peg.5679, fig|222.442.peg.2602, fig|222.442.peg.5401, fig|222.442.peg.5078, fig|222.442.peg.4942, fig|222.442.peg.5603, fig|222.442.peg.6325, fig|222.442.peg.100, fig|222.442.peg.3015, fig|222.442.peg.6367, fig|222.442.peg.6368, fig|222.442.peg.4604, fig|222.442.peg.550, fig|222.442.peg.4304

Subsystem: Cofactor and Prosthetic Group Biosynthesis